Membrane Metabolism in Roseobacter litoralis
Subsystem of Roseobacter-litoralis-strain-B14-M9 (27410/27410-2020-group-project-group11_-roseobacter), a genome-scale metabolic model of Roseobacter litoralis. It holds 10 reactions and 1 gene.
The model file names no subsystems; reactions are grouped by the subsystem or pathway that their identifiers have in BiGG, VMH, KEGG or MetaCyc, so a group may be only a fragment of its pathway.

reaction | equation | compartment | EC | gene rule | PMID
FASm220 | 3 H+ + (S)-Methylmalonyl-CoA + 2 Nicotinamide adenine dinucleotide phosphate - reduced + Arachidic acid → CO2 + Coenzyme A + H2O + 2 Nicotinamide adenine dinucleotide phosphate + Methyl behenic acid | cytosol | - | - | -
FASm240 | 3 H+ + (S)-Methylmalonyl-CoA + 2 Nicotinamide adenine dinucleotide phosphate - reduced + Methyl behenic acid → CO2 + Coenzyme A + H2O + 2 Nicotinamide adenine dinucleotide phosphate + Dimethyl lignoceric acid | cytosol | - | - | -
FASm260 | 3 H+ + (S)-Methylmalonyl-CoA + 2 Nicotinamide adenine dinucleotide phosphate - reduced + Dimethyl lignoceric acid → CO2 + Coenzyme A + H2O + 2 Nicotinamide adenine dinucleotide phosphate + Tri-methyl hexacosanoate | cytosol | - | - | -
FASm280 | 3 H+ + (S)-Methylmalonyl-CoA + 2 Nicotinamide adenine dinucleotide phosphate - reduced + Tri-methyl hexacosanoate → CO2 + Coenzyme A + H2O + 2 Nicotinamide adenine dinucleotide phosphate + Tetra-methyl octacosanoate | cytosol | - | - | -
PDIMAS | 2 H+ + 2 Tetra-methyl octacosanoate + Phthiocerol A → 2 H2O + Phthiocerol dimycocerosate A (Mtb) | cytosol | - | - | -
GGLUCT2 | 5 L Glutamyl L alanine → L-Alanine + 5-Oxoproline | cytosol | - | - | -
PREPTHS | 14 H+ + 2 Malonyl-CoA + 2 (S)-Methylmalonyl-CoA + 10 Nicotinamide adenine dinucleotide phosphate - reduced + Eicosanoyl-ACP (n-C20:0) → 2 CO2 + 4 Coenzyme A + 5 H2O + 10 Nicotinamide adenine dinucleotide phosphate + Phthiocerol precursor bound ACP | cytosol | - | WP_187431057.1 | -
PREPHACPH | H2O + Phthiocerol precursor bound ACP → Acyl carrier protein + H+ + Phthiocerol precursor | cytosol | - | - | -
PHTHDLS | H+ + Phthiocerol precursor → CO2 + Phthiodolone | cytosol | - | - | -
PHTHS | S-Adenosyl-L-methionine + Nicotinamide adenine dinucleotide phosphate - reduced + Phthiodolone → S-Adenosyl-L-homocysteine + Nicotinamide adenine dinucleotide phosphate + Phthiocerol A | cytosol | - | - | -